bin44.mdl (vicru93/Community-scale-metabolic-modelling-in-AD): Glycine, serine and threonine metabolism
Organism: an organism or community that the file does not name
10 reactions and 4 genes.
The model file names no subsystems; reactions are grouped by the subsystem or pathway that their identifiers have in BiGG, VMH, KEGG or MetaCyc, so a group may be only a fragment of its pathway.

1. L-threonine ammonia-lyase (2-oxobutanoate-forming) (rxn00737_c0), EC 4.3.1.19
   L-Threonine -> 2-Oxobutyrate + NH3  (cytosol)
   Rhea 22109, 22111; KEGG R00996; MetaNetX MNXR104714

2. D-Glycerate:NADP+ 2-oxidoreductase (rxn01013_c0), EC 1.1.1.81, 1.1.1.79
   Glycerate + NADP -> NADPH + H+ + Hydroxypyruvate  (cytosol)
   Rhea 18660, 18659; KEGG R01392; MetaNetX MNXR100336, MNXR141873

3. L-Serine:glyoxylate aminotransferase (rxn00424_c0), EC 2.6.1.45
   Glyoxalate + L-Serine <-> Glycine + Hydroxypyruvate  (cytosol)
   Genes: bin44.fa_assembly.RAST.CDS.477 and bin44.fa_assembly.RAST.CDS.477_mRNA
   Rhea 19128; KEGG R00588; MetaNetX MNXR104361

4. 5,10-Methylenetetrahydrofolate:glycine hydroxymethyltransferase (rxn00692_c0), EC 2.1.2.1
   H2O + Glycine + 5-10-Methylenetetrahydrofolate <-> L-Serine + Tetrahydrofolate  (cytosol)
   Genes: bin44.fa_assembly.RAST.CDS.146 and bin44.fa_assembly.RAST.CDS.146_mRNA
   Rhea 15484; KEGG R00945; MetaNetX MNXR139018, MNXR141852

5. Succinyl-CoA:glycine C-succinyl-transferase(decarboxylating) (rxn00599_c0), EC 2.3.1.37
   Glycine + H+ + Succinyl-CoA -> CoA + CO2 + 5-Aminolevulinate  (cytosol)
   Rhea 12922, 12924; KEGG R00830; MetaNetX MNXR95695

6. Trimethylaminoacetate:L-homosysteine S-methyltransferase (rxn02028_c0), EC 2.1.1.5
   Homocysteine + BET -> L-Methionine + Dimethylglycine  (cytosol)
   Rhea 22337, 22339; KEGG R02821; MetaNetX MNXR96250, MNXR138111

7. L-Homoserine:NADP+ oxidoreductase (rxn01302_c0), EC 1.1.1.3
   L-Homoserine + NADP -> NADPH + H+ + L-Aspartate4-semialdehyde  (cytosol)
   Rhea 15764, 15763; KEGG R01775; MetaNetX MNXR100734

8. Creatine amidinohydrolase (rxn01142_c0), EC 3.5.3.3
   Urea + Sarcosine -> H2O + Creatine  (cytosol)
   Rhea 22457, 22459; KEGG R01566; MetaNetX MNXR107056

9. S-Adenosyl-L-methionine:guanidinoacetate N-methyltransferase (rxn01373_c0), EC 2.1.1.2
   Creatine + S-Adenosyl-homocysteine + H+ -> Glycocyamine + S-Adenosyl-L-methionine  (cytosol)
   Rhea 10659, 10657; KEGG R01883; MetaNetX MNXR107215

10. L-Arginine:glycine amidinotransferase (rxn00404_c0), EC 2.1.4.1
   Ornithine + Glycocyamine -> Glycine + L-Arginine  (cytosol)
   Rhea 13202, 13204; KEGG R00565; MetaNetX MNXR106585